AGORA2 Helicobacter pylori R055a: Methane metabolism
Organism: Helicobacter pylori R055a
3 reactions and 2 genes.
Reactions are grouped by the subsystem they have in other AGORA2 strains.

1. alpha,beta-Dihydroxyethyl-TPP:formaldehyde glycolaldehydetransferase
   alpha,beta-Dihydroxyethyl-ThDP + formaldehyde <-> glycerone + H+ + Thiamine diphosphate  (cytoplasm)
   Genes: WP_001915996.1

2. D-Xylulose-5-phosphate:formaldehyde glycolaldehydetransferase
   formaldehyde + D-xylulose 5-phosphate(2-) <-> glycerone + Glyceraldehyde 3-phosphate  (cytoplasm)
   Genes: WP_001915996.1

3. 5,10-Methylenetetrahydromethanopterin: NADP+ Oxidoreductase
   5,10-Methylenetetrahydromethanopterin + NADP+ <-> 5,10-Methenyl-5,6,7,8-tetrahydromethanopterin + NADPH  (cytoplasm)
   Genes: WP_001169302.1

Genes: WP_001915996.1, WP_001169302.1